One subsystem of S50_minglc_871_04-11-2021 (andreas-wagner-uzh/community-assembly-2022), a genome-scale metabolic model of an organism or community that the file does not name: 14 reactions.
The model file names no subsystems; reactions are grouped by the subsystem or pathway that their identifiers have in BiGG, VMH, KEGG or MetaCyc, so a group may be only a fragment of its pathway.

1. 3-hydroxypimeloyl-CoA:NAD+ oxidoreductase
   NAD + 3-Hydroxypimelyl-CoA → NADH + H+ + 3-Ketopimelyl-CoA  (cytosol)

2. 4-Hydroxy-4-carboxymethyl-2-oxoglutarate pyruvate-lyase
   4-Carboxy-4-hydroxy-2-oxoadipate → Pyruvate + Oxaloacetate  (cytosol)

3. 2-Hydroxy-2-hydropyrone-4,6-dicarboxylate:NADP+ 6-oxidoreductase
   NADP + 2-Hydroxy-2-hydropyrone-4,6-dicarboxylate → NADPH + H+ + 2-Pyrone-4,6-dicarboxylate  (cytosol)

4. rxn03442
   H2O + 4-Methylene-2-oxoglutarate → Parapyruvate  (cytosol)

5. Catechol:oxygen 1,2-oxidoreductase(decyclizing)
   O2 + Catechol → cis,cis-Muconate  (cytosol)

6. (S)-3-Hydroxybutanoyl-CoA:NADP+ oxidoreductase
   NADP + 3hbcoa → NADPH + H+ + aacoa  (cytosol)

7. 2-Carboxy-2,5-dihydro-5-oxofuran-2-acetate lyase (decyclizing)
   4-Carboxymuconolactone ⇌ 3-Carboxy-cis,cis-muconate  (cytosol)

8. 4-hydroxybenzoate,NADH:oxygen oxidoreductase (3-hydroxylating)
   NADPH + O2 + H+ + 4hbz → H2O + NADP + Protocatechuate  (cytosol)

9. Protocatechuate:oxygen 3,4-oxidoreductase (decyclizing)
   O2 + Protocatechuate → 3-Carboxy-cis,cis-muconate  (cytosol)

10. (S)-5-oxo-2,5-dihydrofuran-2-acetate delta3-delat2-isomerase
   (+)-Muconolactone ⇌ 3-oxoadipate-enol-lactone  (cytosol)

11. 4-Carboxymethylbut-3-en-4-olide enol-lactonohydrolase
   H2O + 3-oxoadipate-enol-lactone → 3-Oxoadipate  (cytosol)

12. 4-hydroxybenzoate,NADH:oxygen oxidoreductase (1-hydroxylating,
   NADH + O2 + H+ + 4hbz → H2O + NAD + CO2 + Quinol  (cytosol)

13. 3-oxoadipate:NADP+ oxidoreductase
   NADPH + H+ + Maleylacetate → NADP + 3-Oxoadipate  (cytosol)

14. 3-oxoadipate:NAD+ oxidoreductase
   NADH + H+ + Maleylacetate → NAD + 3-Oxoadipate  (cytosol)

Subsystem: Benzoate degradation